One subsystem of Oscillatoria-nigro-viridis (paromita98/RECONSTRUCTION-OF-GENOME-SCALE-METABOLIC-MODEL), a genome-scale metabolic model of an organism or community that the file does not name: 27 reactions and 6 genes.

1. phosphate:oxaloacetate carboxy-lyase (adding phosphate;phosphoenolpyruvate-forming), EC 4.1.1.31
   H2O + CO2 + Phosphoenolpyruvate -> Phosphate + H+ + Oxaloacetate  (cytosol)
   Genes: NC_019729_1_379851_382904

2. acetyl-CoA:oxaloacetate C-acetyltransferase (thioester-hydrolysing), EC 2.3.3.3, 2.3.3.16, 2.3.3.1, 4.1.3.7
   H2O + Acetyl-CoA + Oxaloacetate -> H+ + CoA + Citrate  (cytosol)
   Genes: NC_019729_1_2637468_2636383

3. citrate hydroxymutase, EC 4.2.1.3, 4.2.1.4
   Citrate <-> Isocitrate  (cytosol)
   Genes: NC_019729_1_5505146_5507746

4. Isocitrate:NADP+ oxidoreductase (decarboxylating), EC 1.1.1.42
   NADP + Isocitrate -> CO2 + 2-Oxoglutarate + NADPH  (cytosol)
   Genes: NC_019729_1_5228460_5229875

5. Isocitrate:NADP+ oxidoreductase (decarboxylating), EC 1.1.1.42
   NADP + Isocitrate <-> H+ + NADPH + Oxalosuccinate  (cytosol)
   Genes: NC_019729_1_5228460_5229875

6. oxalosuccinate carboxy-lyase (2-oxoglutarate-forming), EC 1.1.1.42
   H+ + Oxalosuccinate -> CO2 + 2-Oxoglutarate  (cytosol)
   Genes: NC_019729_1_5228460_5229875

7. Isocitrate:NADP+ oxidoreductase, EC 1.1.1.42
   NADP + D-threo-Isocitric acid <-> H+ + NADPH + Oxalosuccinate  (cytosol)
   Genes: NC_019729_1_5228460_5229875

8. Isocitrate:NADP+ oxidoreductase, EC 1.1.1.42
   NADP + D-erythro-Isocitric acid <-> H+ + NADPH + Oxalosuccinate  (cytosol)
   Genes: NC_019729_1_5228460_5229875

9. isocitrate hydro-lyase (cis-aconitate-forming), EC 4.2.1.3, 4.2.1.4
   Isocitrate <-> H2O + cis-Aconitate  (cytosol)
   Genes: NC_019729_1_5505146_5507746

10. citrate hydro-lyase (cis-aconitate-forming), EC 4.2.1.3, 4.2.1.4
   Citrate <-> H2O + cis-Aconitate  (cytosol)
   Genes: NC_019729_1_5505146_5507746

11. isocitrate hydro-lyase (cis-aconitate-forming), EC 4.2.1.3, 4.2.1.4
   D-threo-Isocitric acid <-> H2O + cis-Aconitate  (cytosol)
   Genes: NC_019729_1_5505146_5507746

12. isocitrate hydro-lyase (cis-aconitate-forming), EC 4.2.1.3, 4.2.1.4
   D-erythro-Isocitric acid <-> H2O + cis-Aconitate  (cytosol)
   Genes: NC_019729_1_5505146_5507746

13. citrate hydroxymutase, EC 4.2.1.3, 4.2.1.4
   Citrate <-> D-threo-Isocitric acid  (cytosol)
   Genes: NC_019729_1_5505146_5507746

14. Isocitrate:NADP+ oxidoreductase (decarboxylating), EC 1.1.1.42
   NADP + D-threo-Isocitric acid -> CO2 + 2-Oxoglutarate + NADPH  (cytosol)
   Genes: NC_019729_1_5228460_5229875

15. citrate hydroxymutase, EC 4.2.1.3, 4.2.1.4
   Citrate <-> D-erythro-Isocitric acid  (cytosol)
   Genes: NC_019729_1_5505146_5507746

16. Isocitrate:NADP+ oxidoreductase (decarboxylating), EC 1.1.1.42
   NADP + D-erythro-Isocitric acid -> CO2 + 2-Oxoglutarate + NADPH  (cytosol)
   Genes: NC_019729_1_5228460_5229875

17. (S)-Malate:oxygen oxidoreductase, EC 1.1.5.4, 1.1.3.3
   O2 + L-Malate -> H2O2 + Oxaloacetate  (cytosol)

18. (S)-malate hydro-lyase (fumarate-forming), EC 4.2.1.2
   L-Malate <-> H2O + Fumarate  (cytosol)
   Genes: NC_019729_1_2563492_2564862

19. fumarate reductase, EC 1.3.5.1
   Fumarate + Menaquinol 8 -> Succinate + Menaquinone 8  (cytosol)

20. fumarate reductase complex (i.e. FRD, involved in anaerobic respiration, repressed in aerobic respiration), EC 1.3.5.1
   Succinate + Ubiquinone-8 -> Fumarate + Ubiquinol-8  (cytosol)
   Genes: NC_019729_1_870793_869066

21. fumarate reductase, EC 1.3.5.1
   Fumarate + 2-Demethylmenaquinol 8 -> Succinate + 2-Demethylmenaquinone 8  (cytosol)

22. Succinic dehydrogenase, EC 1.3.5.1
   Succinate + Ubiquinone-6 -> Fumarate + Ubiquinol-6  (cytosol)
   Genes: NC_019729_1_870793_869066

23. succinate dehydrogenase (menaquinol 7:0 proton), EC 1.3.5.1
   Fumarate [cytosol] + mql7 [extracellular space] <-> Succinate [cytosol] + Menaquinone 7 [extracellular space]

24. succinate dehydrogenase (methylmenaquinol 7: 0proton), EC 1.3.5.1
   Fumarate [cytosol] + methymenaquinol 7 [extracellular space] -> Succinate [cytosol] + methylmenaquinone 7 [extracellular space]

25. Malate dehydrogenase (menaquinone 8 as acceptor), EC 1.1.5.4, 1.1.3.3
   L-Malate + Menaquinone 8 -> Oxaloacetate + Menaquinol 8  (cytosol)

26. FAD-dependent malate dehydrogenase, EC 1.1.5.4, 1.1.3.3
   L-Malate + Ubiquinone-8 -> Oxaloacetate + Ubiquinol-8  (cytosol)

27. MDH4, EC 1.1.5.4, 1.1.3.3
   L-Malate + Menaquinone6 -> Oxaloacetate + Menaquinol6  (cytosol)

Subsystem: partial TCA cycle (obligate autotrophs)